iRJ1321_auto (svooss/iSO1949_N_oceanica-GEM): Amino acid metabolism: Phenylalanine metabolism
Organism: an organism or community that the file does not name
9 reactions and 21 genes.

1. phenylalanine racemase (atp-hydrolysing), EC 5.1.1.11
   Adenosine 5-triphosphate + H2O + L-Phenylalanine ⇌ H+ + Diphosphate + Adenosine 5-monophosphate + D-Phenylalanine  (chloroplast)
   Genes: Naga_102909g1

2. aspartate transaminase, EC 2.6.1.1, 2.6.1.57
   2-Oxoglutarate + L-Phenylalanine → L-Glutamate + Phenylpyruvate  (chloroplast)
   Genes: Naga_100041g30 or Naga_100027g55 or Naga_100063g5 or Naga_100144g10 or Naga_100010g40 or Naga_100015g62 or Naga_100017g28

3. acetaldehyde dehydrogenase (acetylating), EC 1.2.1.10
   NAD+ + CoA + Acetaldehyde → H+ + Reduced nicotinamide adenine dinucleotide + Acetyl coenzyme A  (chloroplast)
   Genes: Naga_100154g13

4. phenylalanine(histidine) transaminase, EC 2.6.1.58
   L-Alanine + Phenylpyruvate ⇌ Pyruvate + L-Phenylalanine  (cytoplasm)
   Genes: Naga_100019g9

5. Phenylalanine decarboxylase, EC 4.1.1.53
   H+ + L-Phenylalanine → CO2 + Phenethylamine  (cytoplasm)

6. primary-amine oxidase, EC 1.4.3.21
   H2O + Oxygen + Phenethylamine → Ammonia + H+ + Hydrogen peroxide + Phenylacetaldehyde  (cytoplasm)
   Genes: Naga_100118g4 or Naga_101472g1

7. alcohol dehydrogenase, EC 1.1.1.1
   H+ + Reduced nicotinamide adenine dinucleotide + Phenylacetaldehyde → NAD+ + Phenylethyl alcohol  (cytoplasm)
   Genes: Naga_100061g29 or Naga_103117g1 or Naga_102909g1 or Naga_102381g1 or Naga_102303g1 or Naga_101811g1 or Naga_100049g35 or Naga_100002g151

8. aspartate transaminase, EC 2.6.1.1
   2-Oxoglutarate + L-Phenylalanine → L-Glutamate + Phenylpyruvate  (cytoplasm)
   Genes: Naga_100041g30 or Naga_100027g55 or Naga_100063g5 or Naga_100144g10 or Naga_100010g40 or Naga_100015g62 or Naga_100017g28

9. 4-hydroxyphenylpyruvate dioxygenase, EC 1.13.11.27
   Oxygen + Phenylpyruvate → CO2 + 2-Hydroxyphenylacetate  (cytoplasm)
   Genes: Naga_100291g3 or Naga_100113g9

Genes: Naga_100019g9, Naga_102909g1, Naga_100061g29, Naga_103117g1, Naga_102381g1, Naga_102303g1, Naga_101811g1, Naga_100049g35, Naga_100002g151, Naga_100291g3, Naga_100113g9, Naga_100118g4, Naga_101472g1, Naga_100041g30, Naga_100027g55, Naga_100063g5, Naga_100144g10, Naga_100010g40, Naga_100015g62, Naga_100017g28, Naga_100154g13